Carbon fixation in photosynthetic organisms in Streptococcus pyogenes M1 476
Subsystem of Path2Models BMID000000142726, a genome-scale metabolic model of Streptococcus pyogenes M1 476. It holds 17 reactions and 12 genes.
The model assigns no subsystems; reactions are grouped by the KEGG pathway of their KEGG reaction, so a group may be only a fragment of its pathway. Arrows are two-way because the pipeline did not curate directions.

1. D-fructose-1,6-bisphosphate D-glyceraldehyde-3-phosphate-lyase (glycerone-phosphate-forming), EC 4.1.2.13
   D-fructofuranose 1,6-bisphosphate(4-) <-> D-glyceraldehyde 3-phosphate + glycerone phosphate  (intracellular)
   Genes: M1GAS476_1686

2. D-glyceraldehyde-3-phosphate:NAD+ oxidoreductase (phosphorylating), EC 1.2.1.12, 1.2.1.13, 1.2.1.59
   H(+) + NADH(2-) + 3-phosphonato-D-glyceroyl phosphate(4-) <-> D-glyceraldehyde 3-phosphate + NAD(+) + phosphate  (intracellular)
   Genes: M1GAS476_1723

3. D-glyceraldehyde-3-phosphate aldose-ketose-isomerase, EC 5.3.1.1
   glycerone phosphate <-> D-glyceraldehyde 3-phosphate  (intracellular)
   Genes: M1GAS476_0562

4. Sedoheptulose-7-phosphate:D-glyceraldehyde-3-phosphate glycolaldehyde transferase, EC 2.2.1.1
   sedoheptulose 7-phosphate(2-) + D-glyceraldehyde 3-phosphate <-> D-xylulose 5-phosphate(2-) + D-ribose 5-phosphate  (intracellular)
   Genes: M1GAS476_1453

5. D-ribose-5-phosphate aldose-ketose-isomerase, EC 5.3.1.20, 5.3.1.6
   D-ribulose 5-phosphate(2-) <-> D-ribose 5-phosphate  (intracellular)
   Genes: M1GAS476_0756

6. D-Ribulose-5-phosphate 3-epimerase, EC 5.1.3.1
   D-xylulose 5-phosphate(2-) <-> D-ribulose 5-phosphate(2-)  (intracellular)
   Genes: M1GAS476_1732

7. D-Fructose 6-phosphate:D-glyceraldehyde-3-phosphate glycolaldehyde transferase, EC 2.2.1.1
   D-xylulose 5-phosphate(2-) + D-erythrose 4-phosphate(2-) <-> D-glyceraldehyde 3-phosphate + beta-D-fructofuranose 6-phosphate(2-)  (intracellular)
   Genes: M1GAS476_1453

8. D-glyceraldehyde-3-phosphate:NADP+ oxidoreductase (phosphorylating), EC 1.2.1.13, 1.2.1.59
   H(+) + 3-phosphonato-D-glyceroyl phosphate(4-) + NADPH <-> NADP(+) + D-glyceraldehyde 3-phosphate + phosphate  (intracellular)
   Genes: M1GAS476_1723

9. D-Fructose-1,6-bisphosphate 1-phosphohydrolase, EC 3.1.3.11
   H2O + D-fructofuranose 1,6-bisphosphate(4-) <-> beta-D-fructofuranose 6-phosphate(2-) + phosphate  (intracellular)
   Genes: M1GAS476_1044

10. (S)-malate:NAD+ oxidoreductase (decarboxylating), EC 1.1.1.38, 1.1.1.39, 1.1.1.40, 4.1.1.3
   NAD(+) + (S)-malate <-> NADH(2-) + CO(2) + pyruvate  (intracellular)
   Genes: M1GAS476_0890

11. phosphate:oxaloacetate carboxy-lyase (adding phosphate;phosphoenolpyruvate-forming), EC 4.1.1.31
   H(+) + oxaloacetate + phosphate <-> CO(2) + H2O + phosphoenolpyruvate  (intracellular)
   Genes: M1GAS476_0559

12. ATP:oxaloacetate carboxy-lyase (transphosphorylating;phosphoenolpyruvate-forming), EC 4.1.1.49
   CO(2) + ADP + phosphoenolpyruvate <-> ATP + oxaloacetate  (intracellular)
   Genes: M1GAS476_0559

13. L-Aspartate:2-oxoglutarate aminotransferase, EC 2.6.1.1
   oxaloacetate + L-glutamate <-> 2-oxoglutarate + L-aspartate(1-)  (intracellular)
   Genes: M1GAS476_1591

14. L-Alanine:2-oxoglutarate aminotransferase, EC 2.6.1.2
   pyruvate + L-glutamate <-> 2-oxoglutarate + L-alanine zwitterion  (intracellular)
   Genes: M1GAS476_1591

15. ATP:pyruvate,phosphate phosphotransferase, EC 2.7.9.1
   pyruvate + ATP + phosphate <-> H(+) + diphosphate(3-) + AMP + phosphoenolpyruvate  (intracellular)
   Genes: M1GAS476_1588

16. Sedoheptulose 1,7-bisphosphate D-glyceraldehyde-3-phosphate-lyase, EC 4.1.2.-, 4.1.2.13
   D-erythrose 4-phosphate(2-) + glycerone phosphate <-> sedoheptulose 1,7-bisphosphate(4-)  (intracellular)
   Genes: M1GAS476_1686

17. ATP:3-phospho-D-glycerate 1-phosphotransferase, EC 2.7.2.3
   3-phosphonato-D-glyceroyl phosphate(4-) + ADP <-> 3-phospho-D-glycerate + ATP  (intracellular)
   Genes: M1GAS476_1678

Genes: M1GAS476_1686, M1GAS476_1723, M1GAS476_0562, M1GAS476_1678, M1GAS476_1453, M1GAS476_0756, M1GAS476_1732, M1GAS476_1591, M1GAS476_0559, M1GAS476_1588, M1GAS476_0890, M1GAS476_1044